AGORA2 Bacillus cereus W: Urea cycle
Organism: Bacillus cereus W
10 reactions and 30 genes.

1. N-acetylglutamate synthase, EC 2.3.1.1
   Acetyl-CoA + L-glutamate → N-acetyl-L-glutamate(2-) + CoA + H+  (cytosol)
   Genes: BCW_RS15355

2. Acetylornithine deacetylase, reversible, EC 3.5.1.14, 3.5.1.16
   N(2)-acetyl-L-ornithine + H2O ⇌ Acetate + Ornithine  (cytosol)
   Genes: (WP_001067601.1 or WP_000436675.1 or BCW_RS14270 or BCW_RS09930) or (BCW_RS01000 or BCW_RS14300 or WP_000588661.1)

3. Glycine Amidinotransferase, Cytosolic, EC 2.1.4.1
   L-arginine + Glycine ⇌ guanidinoacetic acid + Ornithine  (cytosol)
   Genes: WP_000667661.1 or BCW_RS18895 or WP_000667676.1 or BCW_RS19600

4. ornithine carbamoyltransferase, EC 2.1.3.3
   Carbamoyl phosphate + Ornithine ⇌ L-citrulline + H+ + phosphate  (cytosol)
   Genes: BCW_RS15340 or WP_000108880.1 or BCW_RS13930 or WP_000930297.1

5. L Citrulline N5 carbamoyldihydrolase
   L-citrulline + H2O + 2 H+ → CO2 + Ammonium + Ornithine  (cytosol)
   Genes: WP_000337578.1 or WP_000285214.1 or BCW_RS10920

6. Ornithine Decarboxylase, EC 4.1.1.17
   H+ + Ornithine → CO2 + Putrescine  (cytosol)
   Genes: WP_001984417.1 or BCW_RS17215

7. Spermidine Synthase, EC 2.5.1.16
   S-Adenosylmethioninamine + Putrescine → 5-Methylthioadenosine + H+ + Spermidine  (cytosol)
   Genes: BCW_RS03855 or BCW_RS23915 or WP_001982566.1 or WP_000424696.1

8. N-acetyl-g-glutamyl-phosphate reductase, EC 1.2.1.38
   2-acetamido-5-oxopentanoate + NADP+ + phosphate ⇌ N-acetyl-L-gamma-glutamyl phosphate(3-) + H+ + NADPH  (cytosol)
   Genes: BCW_RS15360 or WP_000861221.1

9. Arginase, EC 3.5.3.1
   L-arginine + H2O → Ornithine + Urea  (cytosol)
   Genes: WP_000711572.1 or BCW_RS20860 or WP_001983289.1

10. L-Glutamate 5-Semialdehyde Dehydratase (Spontaneous)
   L-Glutamate 5-semialdehyde → 1-Pyrroline-5-carboxylate + H2O + H+  (cytosol)